DNA replication - Bacillus amyloliquefaciens LL3
KEGG pathway bql03030
Organism: Bacillus amyloliquefaciens LL3 (Prokaryotes > Bacteria > Bacilli > Bacillus)
The steps and any description are KEGG's general ones. This genome's genes are matched to them by orthology.
Class: Genetic Information Processing > Replication and repair

[Genes]
* yorL (LL3_02268): putative DNA polymerase yorL [K02337; EC 2.7.7.7]
* dnaE (LL3_03012): DNA polymerase III (alpha subunit) [K02337; EC 2.7.7.7]
* polC (LL3_01818): DNA polymerase III (alpha subunit) [K03763; EC 2.7.7.7]
* dnaX (LL3_00021): DNA polymerase III (gamma and tau subunits) [K02343; EC 2.7.7.7]
* holB (LL3_00033): DNA polymerase III delta'' subunit [K02341; EC 2.7.7.7]
* holA (LL3_02751): DNA polymerase III, delta subunit [K02340; EC 2.7.7.7]
* dnaN (LL3_00002): DNA polymerase III (beta subunit) [K02338; EC 2.7.7.7]
* dnaC (LL3_00899): Replicative DNA helicase [K02314; EC 5.6.2.3]
* dnaC (LL3_04189): replicative DNA helicase [K02314; EC 5.6.2.3]
* dnaG (LL3_02716): DNA primase [K02316; EC 2.7.7.101]
* ssbB (LL3_03779): single-strand DNA-binding protein [K03111]
* ssbA (LL3_04235): single-strand DNA-binding protein [K03111]
* ypeP (LL3_02202): putative ribonuclease [K03469; EC 3.1.26.4]
* LL3_02204: hypothetical protein [K03469; EC 3.1.26.4]
* LL3_02328: hypothetical protein [K03469; EC 3.1.26.4]
* rnhB (LL3_01765): ribonuclease HII [K03470; EC 3.1.26.4]
* rnhC (LL3_02951): ribonuclease HIII [K03471; EC 3.1.26.4]
* polA (LL3_02997): DNA polymerase I [K02335; EC 2.7.7.7]
* ligA (LL3_00706): DNA ligase [K01972; EC 6.5.1.2]
